Entner-Doudoroff pathway III (semi-phosphorylative) in an organism or community that the file does not name
Subsystem of SRR22360830_bin.22 (ParkinsonLab/Chicken_microbiome), a genome-scale metabolic model of an organism or community that the file does not name. It holds 9 reactions and 3 genes.
The model file names no subsystems; reactions are grouped by the subsystem or pathway that their identifiers have in BiGG, VMH, KEGG or MetaCyc, so a group may be only a fragment of its pathway.

- H+ + ADP + Phosphoenolpyruvate → ATP + Pyruvate in the cytosol. ATP:pyruvate 2-O-phosphotransferase (EC 2.7.1.40), encoded by k141_110131_5719_7122 or k141_110131_7195_8568. KEGG R00200; MetaNetX MNXR103371.
- H+ + Phosphoenolpyruvate + GDP → Pyruvate + GTP in the cytosol. GTP:pyruvate 2-O-phosphotransferase (EC 2.7.1.40), encoded by k141_110131_5719_7122 or k141_110131_7195_8568. KEGG R00430; MetaNetX MNXR100460.
- H+ + Phosphoenolpyruvate + CDP → Pyruvate + CTP in the cytosol. CTP:pyruvate 2-O-phosphotransferase (EC 2.7.1.40), encoded by k141_110131_5719_7122 or k141_110131_7195_8568. KEGG R00572; MetaNetX MNXR103373.
- H+ + Phosphoenolpyruvate + UDP → Pyruvate + UTP in the cytosol. UTP:pyruvate 2-O-phosphotransferase (EC 2.7.1.40), encoded by k141_110131_5719_7122 or k141_110131_7195_8568. KEGG R00659; MetaNetX MNXR103372.
- H+ + Phosphoenolpyruvate + IDP → Pyruvate + ITP in the cytosol. ITP:pyruvate 2-O-phosphotransferase (EC 2.7.1.40), encoded by k141_110131_5719_7122 or k141_110131_7195_8568. KEGG R00724; MetaNetX MNXR103374.
- H+ + Phosphoenolpyruvate + dADP → Pyruvate + dATP in the cytosol. dATP:pyruvate 2-O-phosphotransferase (EC 2.7.1.40), encoded by k141_110131_5719_7122 or k141_110131_7195_8568. KEGG R01138; MetaNetX MNXR97145.
- 2-Phospho-D-glycerate ⇌ 3-Phosphoglycerate in the cytosol. 2-Phospho-D-glycerate 2,3-phosphomutase (EC 5.4.2.12), encoded by k141_33485_4332_2869. KEGG R01518; MetaNetX MNXR102547.
- H+ + Phosphoenolpyruvate + dGDP → Pyruvate + dGTP in the cytosol. dGTP:pyruvate 2-O-phosphotransferase (EC 2.7.1.40), encoded by k141_110131_5719_7122 or k141_110131_7195_8568. KEGG R01858; MetaNetX MNXR95613.
- H+ + Phosphoenolpyruvate + NDP → Pyruvate + NTP in the cytosol. NTP:pyruvate O2-phosphotransferase (EC 2.7.1.40), encoded by k141_110131_5719_7122 or k141_110131_7195_8568. KEGG R02320; MetaNetX MNXR107441.